645463.57 (emmamglass/PATHGENN): Monoterpenoid biosynthesis
Organism: Clostridioides difficile R20291
3 reactions and 1 gene.
The model file names no subsystems; reactions are grouped by the subsystem or pathway that their identifiers have in BiGG, VMH, KEGG or MetaCyc, so a group may be only a fragment of its pathway.

- Limonene + NADPH + O2 + H+ => (-)-trans-Carveol + H2O + NADP in the cytosol. (-)-Limonene,NADPH:oxygen oxidoreductase (6-hydroxylating) (EC 1.14.13.48), encoded by ag:AAC25032.
- NADP + (-)-trans-Carveol <=> Carvol + NADPH + H+ in the cytosol. Carveol Dehydrogenase (EC 1.1.1.243), encoded by ag:AAC25032.
- NADPH + O2 + H+ + Limonene => Perillyl alcohol + H2O + NADP in the cytosol. (-)-Limonene,NADPH:oxygen oxidoreductase (7-hydroxylating) (EC 1.14.13.49), encoded by ag:AAC25032.